One subsystem of Lactobacillus paracasei subsp. paracasei Lpp74 (Tjmoutinho/Lactobacillus), a genome-scale metabolic model of Lacticaseibacillus paracasei subsp. paracasei Lpp74: 4 reactions and 3 genes.
The model file names no subsystems; reactions are grouped by the subsystem or pathway that their identifiers have in BiGG, VMH, KEGG or MetaCyc, so a group may be only a fragment of its pathway.

- H2O + LacCer <-> Galactose + Glucocerebroside in the cytosol. beta-D-Galactosyl-1,4-beta-D-glucosylceramide galactohydrolase (EC 3.2.1.23), encoded by 1256199_._3_._peg_._611.
- H2O + LacCer <-> beta D-Galactose + Glucocerebroside in the cytosol. beta-D-Galactosyl-1,4-beta-D-glucosylceramide galactohydrolase (EC 3.2.1.23), encoded by 1256199_._3_._peg_._611.
- H2O + Sphingomyelin <-> H+ + Ceramide + Phosphocholine in the cytosol. Sphingomyelin cholinephosphohydrolase (EC 3.1.4.12), encoded by 1256199_._3_._peg_._2192.
- Neu5Ac + Cerebroside <-> H2O + GM4 in the cytosol. Acylneuraminyl hydrolase (EC 3.2.1.18), encoded by 1256199_._3_._peg_._49.

Subsystem: Sphingolipid metabolism